Tyrosine metabolism in Scheffersomyces stipitis
Subsystem of all_models_refined (auz107/DS_Lab), a genome-scale metabolic model of Scheffersomyces stipitis. It holds 5 reactions and 2 genes.

1. 4-Hydroxyphenylpyruvate:oxygen oxidoreductase (r111)
   Oxygen_O2 + 3-(4-Hydroxyphenyl)pyruvate_C9H8O4 => CO2_CO2 + Homogentisate_C8H8O4
   Genes: PICST_46345

2. Homogentisate:oxygen 1,2-oxidoreductase (decyclizing) (r112)
   Oxygen_O2 + Homogentisate_C8H8O4 <=> 4-Maleylacetoacetate_C8H8O6

3. 4-Maleylacetoacetate cis-trans-isomerase (r975)
   4-Maleylacetoacetate_C8H8O6 <=> 4-Fumarylacetoacetate_C8H8O6

4. 4-fumarylacetoacetate fumarylhydrolase (r845)
   H2O_H2O + 4-Fumarylacetoacetate_C8H8O6 => Fumarate_C4H4O4 + Acetoacetate_C4H6O3
   Genes: PICST_80437

5. 4-hydroxyphenylacetate,NADH:oxygen oxidoreductase (r127)
   NADH_C21H29N7O14P2 + H+_H + Oxygen_O2 + 4-Hydroxyphenylacetate_C8H8O3 => H2O_H2O + NAD+_C21H28N7O14P2 + Homogentisate_C8H8O4